# 2-Oxocarboxylic acid metabolism - Thauera sp. JM12B12
KEGG pathway thaj01210
Organism: Thauera sp. JM12B12 (Prokaryotes > Bacteria > Betaproteobacteria > Thauera)
Derived from the reference map by orthology, which does not show that the pathway is active here.
Only part of this genome's gene assignments is listed here.
Class: Pathway map

Citrate cycle, first carbon oxidation, oxaloacetate => 2-oxoglutarate (module M00010, complete in this genome)
(1) Oxaloacetate + Acetyl-CoA => Citrate. Reaction R00351.
(2) Citrate => Isocitrate. Citrate <=> cis-Aconitate + H2O (R01325, EC 4.2.1.3). Catalysed by aconitate hydratase 2 / 2-methylisocitrate dehydratase: acnB (AAG895_11855). Then: Isocitrate <=> cis-Aconitate + H2O (R01900, EC 4.2.1.3). Catalysed by aconitate hydratase 2 / 2-methylisocitrate dehydratase: acnB. Alternatively: Citrate <=> Isocitrate (R01324, EC 4.2.1.3). Catalysed by aconitate hydratase 2 / 2-methylisocitrate dehydratase: acnB.
(3) Isocitrate => 2-Oxoglutarate. Reaction R01899 then R00268 or R00267 or R00709.

Ornithine biosynthesis, glutamate => ornithine (module M00028, partly present)
(1) L-Glutamate => N-Acetyl-L-glutamate. Acetyl-CoA + L-Glutamate <=> CoA + N-Acetyl-L-glutamate (R00259, EC 2.3.1.1). Catalysed by amino-acid N-acetyltransferase: argA (AAG895_05620).
(2) N-Acetyl-L-glutamate => N-Acetyl-L-glutamate 5-phosphate. ATP + N-Acetyl-L-glutamate <=> ADP + N-Acetyl-L-glutamate 5-phosphate (R02649, EC 2.7.2.8). Catalysed by acetylglutamate kinase: argB (AAG895_15035).
(3) N-Acetyl-L-glutamate 5-phosphate => N-Acetyl-L-glutamate 5-semialdehyde. N-Acetyl-L-glutamate 5-semialdehyde + Orthophosphate + NADP+ <=> N-Acetyl-L-glutamate 5-phosphate + NADPH + H+ (R03443, EC 1.2.1.38). Catalysed by N-acetyl-gamma-glutamyl-phosphate reductase: argC (AAG895_14660).
(4) N-Acetyl-L-glutamate 5-semialdehyde => N-Acetylornithine. Reaction R02283.
(5) N-Acetylornithine => L-Ornithine. Reaction R00669 or R02282.

Further reactions
Pyruvate => (S)-2-Acetolactate. (S)-2-Acetolactate + CO2 <=> 2 Pyruvate (R00226, EC 2.2.1.6). Catalysed by acetolactate synthase I/III small subunit: ilvN (AAG895_06565), ilvN (AAG895_12725).
2-Oxobutanoate => (S)-2-Aceto-2-hydroxybutanoate. Pyruvate + 2-Oxobutanoate <=> (S)-2-Aceto-2-hydroxybutanoate + CO2 (R08648, EC 2.2.1.6). Catalysed by acetolactate synthase I/III small subunit: ilvN.
(R)-2-Methylmalate => 2-Methylmaleate. (R)-2-Methylmalate <=> 2-Methylmaleate + H2O (R03896, EC 4.2.1.35). Catalysed by 3-isopropylmalate/(R)-2-methylmalate dehydratase small subunit: leuD (AAG895_06595).
2-Methylmaleate => D-erythro-3-Methylmalate. 2-Methylmaleate + H2O <=> D-erythro-3-Methylmalate (R03898, EC 4.2.1.35). Catalysed by 3-isopropylmalate/(R)-2-methylmalate dehydratase small subunit: leuD.
D-erythro-3-Methylmalate => 2-Oxobutanoate. 2-Oxobutanoate + CO2 + NADH + H+ <=> D-erythro-3-Methylmalate + NAD+ (R00994, EC 1.1.1.85). Catalysed by 3-isopropylmalate dehydrogenase: leuB (AAG895_06600).
alpha-Isopropylmalate => 2-Isopropylmaleate. alpha-Isopropylmalate <=> 2-Isopropylmaleate + H2O (R03968, EC 4.2.1.33). Catalysed by 3-isopropylmalate/(R)-2-methylmalate dehydratase small subunit: leuD.
2-Isopropylmaleate => (2R,3S)-3-Isopropylmalate. (2R,3S)-3-Isopropylmalate <=> 2-Isopropylmaleate + H2O (R04001, EC 4.2.1.33). Catalysed by 3-isopropylmalate/(R)-2-methylmalate dehydratase small subunit: leuD.
(2R,3S)-3-Isopropylmalate => (2S)-2-Isopropyl-3-oxosuccinate. (2R,3S)-3-Isopropylmalate + NAD+ <=> (2S)-2-Isopropyl-3-oxosuccinate + NADH + H+ (R04426, EC 1.1.1.85). Catalysed by 3-isopropylmalate dehydrogenase: leuB.
4-Phospho-L-aspartate => L-Aspartate 4-semialdehyde. L-Aspartate 4-semialdehyde + Orthophosphate + NADP+ <=> 4-Phospho-L-aspartate + NADPH + H+ (R02291, EC 1.2.1.11). Catalysed by aspartate-semialdehyde dehydrogenase: asd (AAG895_06605).
2-Oxoglutarate => Succinyl-CoA. 2-Oxoglutarate + CoA + NAD+ <=> Succinyl-CoA + CO2 + NADH + H+ (R08549, EC 1.2.1.105). Catalysed by dihydrolipoyl dehydrogenase: lpdA (AAG895_06140), lpdA (AAG895_07925), lpdA (AAG895_11735); 2-oxoglutarate dehydrogenase E2 component (dihydrolipoamide succinyltransferase): odhB (AAG895_11740).
2-Oxoadipate => Glutaryl-CoA. 2-Oxoadipate + CoA + NAD+ <=> Glutaryl-CoA + CO2 + NADH + H+ (R01933, EC 1.2.1.-). Catalysed by dihydrolipoyl dehydrogenase: lpdA; 2-oxoglutarate dehydrogenase E2 component (dihydrolipoamide succinyltransferase): odhB.
Pyruvate => Acetyl-CoA. Pyruvate + CoA + NAD+ <=> Acetyl-CoA + CO2 + NADH + H+ (R00209, EC 1.2.1.104). Catalysed by pyruvate dehydrogenase E1 component: aceE (AAG895_06150); dihydrolipoyl dehydrogenase: lpdA.
3-Methyl-2-oxobutanoic acid => 2-Methylpropanoyl-CoA. 3-Methyl-2-oxobutanoic acid + CoA + NAD+ <=> 2-Methylpropanoyl-CoA + CO2 + NADH + H+ (R01210, EC 1.2.1.25). Catalysed by dihydrolipoyl dehydrogenase: lpdA.
(S)-3-Methyl-2-oxopentanoic acid => (S)-2-Methylbutanoyl-CoA. (S)-3-Methyl-2-oxopentanoic acid + CoA + NAD+ <=> (S)-2-Methylbutanoyl-CoA + CO2 + NADH + H+ (R03171, EC 1.2.1.25). Catalysed by dihydrolipoyl dehydrogenase: lpdA.
alpha-Isopropylmalate => (2R,3S)-3-Isopropylmalate. (2R,3S)-3-Isopropylmalate <=> alpha-Isopropylmalate (R10170, EC 4.2.1.33). Catalysed by 3-isopropylmalate/(R)-2-methylmalate dehydratase small subunit: leuD.
(2R,3S)-3-Isopropylmalate => 4-Methyl-2-oxopentanoate. (2R,3S)-3-Isopropylmalate + NAD+ <=> 4-Methyl-2-oxopentanoate + CO2 + NADH + H+ (R10052, EC 1.1.1.85). Catalysed by 3-isopropylmalate dehydrogenase: leuB.
4-Methyl-2-oxopentanoate => 3-Methylbutanoyl-CoA. 4-Methyl-2-oxopentanoate + CoA + NAD+ <=> 3-Methylbutanoyl-CoA + CO2 + NADH + H+ (R01651, EC 1.2.1.25). Catalysed by dihydrolipoyl dehydrogenase: lpdA.

Modules complete in this genome
Citrate cycle, first carbon oxidation, oxaloacetate => 2-oxoglutarate (M00010)
